One subsystem of AGORA2 Acinetobacter baumannii OIFC143, a genome-scale metabolic model of Acinetobacter baumannii OIFC143, version 2.01: 3 reactions and 2 genes.

1. Guanine Phosphoribosyltransferase, EC 2.4.2.22, 2.4.2.7, 2.4.2.8
   Guanine + 5-Phospho-alpha-D-ribose 1-diphosphate -> GMP + Diphosphate  (cytosol)
   Genes: ACIN5143_RS13280

2. Hypoxanthine Phosphoribosyltransferase (Hypoxanthine), EC 2.4.2.8
   Hypoxanthine + 5-Phospho-alpha-D-ribose 1-diphosphate -> IMP + Diphosphate  (cytosol)
   Genes: ACIN5143_RS13280

3. uracil phosphoribosyltransferase, EC 2.4.2.9
   5-Phospho-alpha-D-ribose 1-diphosphate + uracil -> Diphosphate + UMP  (cytosol)
   Genes: unknown gene and ACIN5143_RS06230

Genes: ACIN5143_RS13280, ACIN5143_RS06230

Subsystem: Nucleotide salvage pathway